YK0001 (franciscozorrilla/melanie_screen_GEMs): Histidine metabolism
Organism: an organism or community that the file does not name
9 reactions and 10 genes.
The model file names no subsystems; reactions are grouped by the subsystem or pathway that their identifiers have in BiGG, VMH, KEGG or MetaCyc, so a group may be only a fragment of its pathway.

1. 1-(5-phosphoribosyl)-5-[(5-phosphoribosylamino)methylideneamino)imidazole-4-carboxamide isomerase, EC 5.3.1.16
   1-(5-Phosphoribosyl)-5-[(5-phosphoribosylamino)methylideneamino]imidazole-4-carboxamide ⇌ 5-[(5-phospho-1-deoxyribulos-1-ylamino)methylideneamino]-1-(5-phosphoribosyl)imidazole-4-carboxamide  (cytosol)
   Genes: NZ_CP059048_1_1142

2. Imidazole-glycerol-3-phosphate synthase, EC 4.1.3.-
   L-Glutamine + 5-[(5-phospho-1-deoxyribulos-1-ylamino)methylideneamino]-1-(5-phosphoribosyl)imidazole-4-carboxamide → 5-Amino-1-(5-Phospho-D-ribosyl)imidazole-4-carboxamide + D-erythro-1-(Imidazol-4-yl)glycerol 3-phosphate + L-Glutamate + H+  (cytosol)
   Genes: NZ_CP059048_1_1141 and NZ_CP059048_1_1143

3. Imidazoleglycerol-phosphate dehydratase, EC 4.2.1.19
   D-erythro-1-(Imidazol-4-yl)glycerol 3-phosphate → H2O + 3-(Imidazol-4-yl)-2-oxopropyl phosphate  (cytosol)
   Genes: NZ_CP059048_1_1139

4. Histidinol-phosphate transaminase, EC 2.6.1.9
   L-Glutamate + 3-(Imidazol-4-yl)-2-oxopropyl phosphate → 2-Oxoglutarate + L-Histidinol phosphate  (cytosol)
   Genes: NZ_CP059048_1_1134

5. Histidinol-phosphatase, EC 3.1.3.15
   H2O + L-Histidinol phosphate → L-Histidinol + Phosphate  (cytosol)
   Genes: NZ_CP059048_1_1145

6. Histidinol dehydrogenase, EC 1.1.1.23
   H2O + L-Histidinol + 2 NAD+ → 3 H+ + L-Histidine + 2 NADH  (cytosol)
   Genes: NZ_CP059048_1_1137

7. Phosphoribosylpyrophosphate synthetase, EC 2.7.6.1
   ATP + Alpha-D-Ribose 5-phosphate ⇌ AMP + H+ + 5-Phospho-alpha-D-ribose 1-diphosphate  (cytosol)
   Genes: NZ_CP059048_1_733

8. ATP phosphoribosyltransferase, EC 2.4.2.17
   ATP + 5-Phospho-alpha-D-ribose 1-diphosphate → Diphosphate + 1-(5-Phosphoribosyl)-ATP  (cytosol)
   Genes: NZ_CP059048_1_1136

9. Phosphoribosyl-ATP pyrophosphatase, EC 3.6.1.31
   H2O + 1-(5-Phosphoribosyl)-ATP → H+ + Diphosphate + 1-(5-Phosphoribosyl)-AMP  (cytosol)
   Genes: NZ_CP059048_1_1144

Genes: NZ_CP059048_1_1136, NZ_CP059048_1_1137, NZ_CP059048_1_1145, NZ_CP059048_1_1134, NZ_CP059048_1_1141, NZ_CP059048_1_1143, NZ_CP059048_1_1139, NZ_CP059048_1_1144, NZ_CP059048_1_1142, NZ_CP059048_1_733